One subsystem of sMtb_BiGG_Identifiers (Braden-Griebel/mycogeneexplorer), a genome-scale metabolic model of Mycobacterium tuberculosis H37Rv: 7 reactions and 10 genes.
The model file names no subsystems; reactions are grouped by the subsystem or pathway that their identifiers have in BiGG, VMH, KEGG or MetaCyc, so a group may be only a fragment of its pathway.

- (R)-Lactate + NAD+ <-> H+ + NADH + Pyruvate in the cytosol. D-lactate dehydrogenase (EC 1.1.1.28), no gene assigned.
- FMN + (S)-Lactate <-> Reduced FMN + Pyruvate in the cytosol. L  LACDcm, encoded by lldD2 or Rv0694.
- Acetate + ATP + CoA -> Acetyl-CoA + AMP + Diphosphate in the cytosol. acetyl-CoA synthetase (EC 6.2.1.1), encoded by acs.
- Acetaldehyde + CoA + NAD+ <-> Acetyl-CoA + H+ + NADH in the cytosol. acetaldehyde dehydrogenase (acetylating) (EC 1.2.1.10), encoded by hsaG.
- Acetyl phosphate + CoA <-> Acetyl-CoA + Orthophosphate in the cytosol. phosphotransacetylase (EC 2.3.1.8), encoded by pta.
- Acetaldehyde + H+ + NADH <-> Ethanol + NAD+ in the cytosol. alcohol dehydrogenase (ethanol) (EC 1.1.1.1, 1.1.1.71), encoded by adhA or adh or adhE1 or adhB.
- Acetate + ATP -> Acetyl phosphate + ADP in the cytosol. acetate kinase (EC 2.7.2.1, 2.7.2.15), encoded by ackA.

Genes: acs, adhA, adh, adhE1, adhB, hsaG, pta, lldD2, Rv0694, ackA

Subsystem: Pyruvate metabolism